1891207.3 (emmamglass/ProbioticsAndWomensHealth): Exchange and demand reactions
Organism: Thaumasiovibrio subtropicus
44 reactions.

Boundary reactions, extracellular, both ways: Mg; Cl-; Deoxyguanosine; L-Phenylalanine; L-Histidine; Fe2+; Ca2+; Co2+; K+; Citrate; BIOT; L-Methionine; Mn2+; Phosphate; Citrulline; Riboflavin; Nicotinamide; Folate; L-Leucine; Choline; Deoxycytidine; Na+; Isocitrate; L-Cysteine; L-Tryptophan; Thiamin; H2O; H+; L-Alanine; L-Arginine; L-Asparagine; L-Aspartate; L-Glutamine; L-Glutamate; Glycine; L-Isoleucine; L-Lysine; L-Proline; L-Serine; L-Threonine; L-Tyrosine; L-Valine; D-Glucose.

Boundary reactions, cytosol, leaves the system: Biomass.